superoxide radicals degradation in an organism or community that the file does not name
Subsystem of GCA_001729785.1 (dienerlab/2026_strain_course), a genome-scale metabolic model of an organism or community that the file does not name. It holds 5 reactions and 5 genes.

- 2 H2O2 => 2 H2O + O2 in the cytosol. hydrogen-peroxide:hydrogen-peroxide oxidoreductase (EC 1.11.1.6, 1.11.1.21), encoded by CP017183_1_1768 or CP017183_1_4192. KEGG R00009; MetaNetX MNXR96455.
- H2O2 + Methanol => 2 H2O + Formaldehyde in the cytosol. methanol:hydrogen-peroxide oxidoreductase (EC 1.11.1.6, 1.11.1.21), encoded by CP017183_1_1768 or CP017183_1_4192. KEGG R00602; MetaNetX MNXR103159.
- 3 O2 + 2 3-Hydroxyanthranilate => 3 H2O2 + Cinnavalininate in the cytosol. Hydorogen-peroxide:hydrogen-peroxide oxidoreductase (EC 1.11.1.6, 1.11.1.21), encoded by CP017183_1_1768 or CP017183_1_4192.
- 4 O2 + 2 3-Hydroxyanthranilate => 2 H+ + 2 H2O2 + 2 O2- + Cinnavalininate in the cytosol. Hydorogen-peroxide:hydrogen-peroxide oxidoreductase (EC 1.11.1.6, 1.11.1.21), encoded by CP017183_1_1768 or CP017183_1_4192.
- 2 H+ + 2 O2- => H2O2 + O2 in the cytosol. Superoxide:superoxide oxidoreductase (EC 1.15.1.1), encoded by CP017183_1_1865 or CP017183_1_1874 or CP017183_1_4223.